# Cardiolipin Biosynthesis CL(15:1(9Z)/15:1(11Z)/20:1(13Z)/22:1(11Z)) (PW012207)

Organism: Saccharomyces cerevisiae S288C
Source: YMDB

## Proteins
Probable 1-acyl-sn-glycerol-3-phosphate acyltransferase (SLC1, YDL052C, P33333); Glycerol-3-phosphate O-acyltransferase 1 (GPT1, YBL011W, P32784); Glycerol-3-phosphate O-acyltransferase 2 (GPT2, YKR067W, P36148); Lysophospholipid acyltransferase (ALE1, YOR175C, Q08548); CDP-diacylglycerol--glycerol-3-phosphate 3-phosphatidyltransferase (PGS1, YCL004W, P25578); Phosphatidate cytidylyltransferase (CDS1, YBR029C, P38221); Cardiolipin synthase (CRD1, YDL142C, Q07560); Lipase 5 (TGL5, YOR081C, Q12043); Lipase 4 (TGL4, YKR089C, P36165); Phosphatidylglycerophosphatase GEP4, mitochondrial (GEP4, YHR100C, P38812); Taz1p (N1NWI7); Cld1p (N1P9W4); Mitochondrial distribution and morphology protein 35 (MDM35, YKL053C-A, O60200); Mitochondrial distribution and morphology protein 10 (MDM10, YAL010C, P18409); Maintenance of mitochondrial morphology protein 1 (MMM1, YLL006W, P41800); Mitochondrial distribution and morphology protein 34 (MDM34, YGL219C, P53083); Phosphatidate cytidylyltransferase, mitochondrial (TAM41, YGR046W, P53230); Protein UPS1, mitochondrial (UPS1, YLR193C, Q05776); Lysophosphatidic acid:oleoyl-CoA acyltransferase 1 (LOA1, YPR139C, Q06508); Mitochondrial distribution and morphology protein 12 (MDM12, YOL009C, Q92328)

## Metabolites
Coenzyme A; Glycerol 3-phosphate; Pyrophosphate; LPA(16:0/0:0); Cytidine triphosphate; Palmityl-CoA; Dihydroxyacetone phosphate; Cytidine monophosphate; NADPH; NADP; hexadec-2-enoyl-CoA; palmitoyl-CoA; hydron; water; phosphate; PA(16:0/16:1(9Z)); CL(15:1(9Z)/15:1(11Z)/20:1(13Z)/22:1(11Z)); 1-MLCL(0:0/16:0/16:0/16:0); 2-MLCL(16:0/16:0/16:0/0:0); CDP-DG(15:1(9Z)/15:1(11Z)); CDP-DG(16:0/16:0); PA(15:1(9Z)/15:1(11Z)); PGP(15:1(9Z)/15:1(11Z)); PG(15:1(9Z)/15:1(11Z)); Glycerone phosphate

## Reactions of these enzymes among the pathway's metabolites
1. PA(15:1(9Z)/15:1(11Z)) + Hydrogen Ion + Cytidine triphosphate => Pyrophosphate + CDP-DG(15:1(9Z)/15:1(11Z)); enzyme: Phosphatidate cytidylyltransferase (CDS1), Phosphatidate cytidylyltransferase, mitochondrial (TAM41)
2. CDP-DG(15:1(9Z)/15:1(11Z)) + Glycerol 3-phosphate => PGP(15:1(9Z)/15:1(11Z)) + Hydrogen Ion + Cytidine monophosphate; enzyme: CDP-diacylglycerol--glycerol-3-phosphate 3-phosphatidyltransferase (PGS1)
3. PGP(15:1(9Z)/15:1(11Z)) + Water => Phosphate + PG(15:1(9Z)/15:1(11Z)); enzyme: Phosphatidylglycerophosphatase GEP4, mitochondrial (GEP4)
4. PG(15:1(9Z)/15:1(11Z)) + CDP-DG(16:0/16:0) => Cytidine monophosphate + Hydrogen Ion + CL(15:1(9Z)/15:1(11Z)/20:1(13Z)/22:1(11Z)); enzyme: Cardiolipin synthase (CRD1)
5. CL(15:1(9Z)/15:1(11Z)/20:1(13Z)/22:1(11Z)) => 1-MLCL(0:0/16:0/16:0/16:0); enzyme: Cld1p (N1P9W4)
6. 2-MLCL(16:0/16:0/16:0/0:0) => CL(15:1(9Z)/15:1(11Z)/20:1(13Z)/22:1(11Z)); enzyme: Taz1p (N1NWI7)